# Cardiolipin Biosynthesis CL(14:0/14:1(11Z)/16:1(11Z)/22:0) (SMP0007506, PW008364)

Organism: Saccharomyces cerevisiae
Category: Metabolite Pathway / Metabolic

## Summary
The biosynthesis of cardiolipin (CL) begins in the endoplasmic reticulum. Glycerone phosphate interacts with an NADPH resulting in the release of NADP and glycerol 3-phosphate. Glycerol 3-phosphate reacts with glycerol-3-phosphate O-acyltransferase resulting in the release of 1-acyl-sn-glycerol 3-phosphate (lysophosphatidic acid or LysoPA). The resulting compound reacts with an acyl-CoA via lysophosphatidate acyltransferase, resulting in the release of a phosphatidic acid (PA or 1,2-diacyl-sn-glycerol 3-phosphate). Phosphatidic acid is transported to the mitochondrial outer membrane. Once in, it gets transported into the mitochondrial inner membrane. The phosphatidic acid reacts with cytidine triphosphate through a phosphatidate cytidyltransferase resulting in the release of a CDP-diacylglycerol (CDP-DG). The resulting compound reacts with a glycerol 3-phosphate through a CDP-diacylglycerol-glycerol-3-phosphate 3-phosphatidyltransferase resulting in the release of cytidine monophosphate and phosphatidylglycerophosphate (PGP). PGP reacts with phosphatidylglycerophosphatase GEP4 resulting in the release of phosphatidylglycerol (PG). PG reacts with a CDP-DG through a cardiolipin synthase resulting in the release of CL and cytidine monophosphate. Cardiolipin remodelling begins with the removal of an acyl chain to form 1-monolysocardiolipin (1-MLCL) via the lipase Cld1p. This is followed by the enzyme Taz1p transferring an acyl chain from a phospholipid (e.g. phosphatidylcholine) to reform cardiolipin.

## Proteins
Glycerol-3-phosphate O-acyltransferase 2 (GPT2, P36148); Glycerol-3-phosphate O-acyltransferase 1 (SCT1, P32784); acyl-CoA:lyso-phospholipid acyltransferase (ALE1, Q08548); Probable 1-acyl-sn-glycerol-3-phosphate acyltransferase (SLC1, P33333); Lipase 4 (TGL4, P36165); Lysophosphatidic acid:oleoyl-CoA acyltransferase 1 (LOA1, Q06508); Lipase 5 (TGL5, Q12043); CDP-diacylglycerol--glycerol-3-phosphate 3-phosphatidyltransferase (PGS1, P25578); Phosphatidate cytidylyltransferase, mitochondrial (TAM41, P53230); Phosphatidylglycerophosphatase GEP4, mitochondrial (GEP4, P38812); Protein UPS1, mitochondrial (UPS1, Q05776); Mitochondrial distribution and morphology protein 34 (MDM34, P53083); Phosphatidate cytidylyltransferase (CDS1, P38221); Mitochondrial distribution and morphology protein 35 (MDM35, O60200); Maintenance of mitochondrial morphology protein 1 (MMM1, P41800); Mitochondrial distribution and morphology protein 10 (MDM10, P18409); Mitochondrial distribution and morphology protein 12 (MDM12, Q92328); Cardiolipin synthase (CMP-forming) (CRD1, Q07560); lipase Cldp1 (CENPK1137D_3078, N1P9W4); transacylase Taz1p (CENPK1137D_1833, N1NWI7)

## Metabolites
(2E)-Hexadecenoyl-CoA; 1-MLCL(0:0/16:0/16:0/16:0); 1-palmitoylglycerol 3-phosphate; 2-MLCL(16:0/16:0/16:0/0:0); CDP-DG(14:0/14:1(11Z)); CDP-DG(16:1(11Z)/22:0); CL(14:0/14:1(11Z)/16:1(11Z)/22:0); Coenzyme A; Cytidine monophosphate; Cytidine triphosphate; Glycerol 3-phosphate; Glycerone phosphate; Hydrogen Ion; NADP; NADPH; PA(14:0/14:1(11Z)); PG(16:0/16:0); PGP(16:0/16:0); Palmityl-CoA; Phosphate; Pyrophosphate; Water

## Steps
1. Hydrogen Ion + Glycerone phosphate + NADPH => NADP + Glycerol 3-phosphate
2. (2E)-Hexadecenoyl-CoA + Glycerol 3-phosphate => Coenzyme A + 1-palmitoylglycerol 3-phosphate; enzyme: Glycerol-3-phosphate O-acyltransferase (GPT2, SCT1)
3. Palmityl-CoA + 1-palmitoylglycerol 3-phosphate => Coenzyme A + PA(14:0/14:1(11Z)); enzyme: oleoyl-CoA: lysophosphatidate acyltransferase (LOA1, ALE1, TGL4, SLC1, TGL5)
4. Transport: PA(14:0/14:1(11Z)) [Mitochondrial Outer Membrane] => PA(14:0/14:1(11Z)) [Inner Membrane]; transporter: Ups1/Mdm35p heterodimer (UPS1, MDM35)
5. Transport: PA(14:0/14:1(11Z)) [Endoplasmic Reticulum] => PA(14:0/14:1(11Z)) [Mitochondrial Outer Membrane]; transporter: ERMES COMPLEX (MMM1, MDM12, MDM10, MDM34)
6. PA(14:0/14:1(11Z)) + Cytidine triphosphate + Hydrogen Ion => CDP-DG(14:0/14:1(11Z)) + Pyrophosphate; enzyme: Phosphatidate cytidylyltransferase (CDS1, TAM41); EC 2.7.7.41
7. CDP-DG(14:0/14:1(11Z)) + Glycerol 3-phosphate => Cytidine monophosphate + PGP(16:0/16:0) + Hydrogen Ion; enzyme: CDP-diacylglycerol--glycerol-3-phosphate 3-phosphatidyltransferase (PGS1); EC 2.7.8.5
8. Water + PGP(16:0/16:0) => PG(16:0/16:0) + Phosphate; enzyme: Phosphatidylglycerophosphatase GEP4, mitochondrial (GEP4); EC 3.1.3.27
9. PG(16:0/16:0) + CDP-DG(16:1(11Z)/22:0) => Cytidine monophosphate + CL(14:0/14:1(11Z)/16:1(11Z)/22:0) + Hydrogen Ion; enzyme: Cardiolipin synthase (CMP-forming) (CRD1); EC 2.7.8.41
10. CL(14:0/14:1(11Z)/16:1(11Z)/22:0) => CL(14:0/14:1(11Z)/16:1(11Z)/22:0) (the change is not specified)
11. CL(14:0/14:1(11Z)/16:1(11Z)/22:0) => 1-MLCL(0:0/16:0/16:0/16:0); enzyme: lipase Cldp1 (CENPK1137D_3078)
12. 1-MLCL(0:0/16:0/16:0/16:0) => 2-MLCL(16:0/16:0/16:0/0:0)
13. 2-MLCL(16:0/16:0/16:0/0:0) => 2-MLCL(16:0/16:0/16:0/0:0) (the change is not specified)
14. 2-MLCL(16:0/16:0/16:0/0:0) => CL(14:0/14:1(11Z)/16:1(11Z)/22:0); enzyme: transacylase Taz1p (CENPK1137D_1833)

## References
PMID 8196651, PMID 7961476, PMID 15210723, PMID 7476212, PMID 8789261, PMID 9169874, PMID 11544256, PMID 8196765, PMID 24374639, PMID 7608137, PMID 1332308, PMID 8972579, PMID 8203164